One subsystem of AGORA2 Streptococcus agalactiae MRI Z1 035, a genome-scale metabolic model of Streptococcus agalactiae MRI Z1 035, version 2.01: 8 reactions and 6 genes.

1. Lysine biosynthesis AAA pathway 2/AcetylCoA to Lysine
   N2-Acetyl-L-aminoadipyl-delta-phosphate + NADPH -> N2-Acetyl-L-aminoadipate semialdehyde + NADP+ + phosphate  (cytosol)
   Genes: WP_000542446.1 or SAG0144_RS121485
   MetaNetX MNXR22677

2. Acetyl-L,L-diaminopimelate aminotransferase, EC 2.6.1.-
   2-Oxoglutarate + N6-Acetyl-LL-2,6-diaminoheptanedioate <-> N Acetyl L 2 amino 6 oxopimelate + L-glutamate  (cytosol)
   Genes: SAG0144_RS116135
   MetaNetX MNXR36038

3. N2-(D-1-carboxylethyl)-L-lysine:NADP+ oxidoreductase (L-lysine-forming)
   H2O + Lysopine + NADP+ <-> H+ + L-lysine + NADPH + Pyruvate  (cytosol)
   Genes: SAG0144_RS115570 or proC [WP_001867096.1]

4. lysine decarboxylase, EC 4.1.1.18
   H+ + L-lysine -> 1,5-Diaminopentane + CO2  (cytosol)
   Genes: WP_000590468.1
   MetaNetX MNXR3346

5. dihydrodipicolinate synthase, EC 4.3.3.7
   L-Aspartate 4-semialdehyde + Pyruvate -> 2,3-Dihydrodipicolinate + 2 H2O + H+  (cytosol)
   MetaNetX MNXR1557

6. dihydrodipicolinate reductase (NADPH), EC 1.3.1.26
   2,3-Dihydrodipicolinate + H+ + NADPH -> NADP+ + 2,3,4,5-Tetrahydrodipicolinate  (cytosol)
   MetaNetX MNXR1556

7. 2,3,4,5-Tetrahydrodipicolinate conversion to L-2-Amino-6-oxopimelate (spontaneous)
   H2O + H+ + 2,3,4,5-Tetrahydrodipicolinate -> L-2-Amino-6-oxopimelate  (cytosol)

8. L-2-Amino-6-oxopimelate conversion to 2,3,4,5-Tetrahydrodipicolinate (spontaneous)
   L-2-Amino-6-oxopimelate -> H2O + H+ + 2,3,4,5-Tetrahydrodipicolinate  (cytosol)
   MetaNetX MNXR15641

Subsystem: Lysine metabolism